Citrate cycle (TCA cycle) in an organism or community that the file does not name
Subsystem of acIB-AMD-7 (joshamilton/Hamilton_acI_2017), a genome-scale metabolic model of an organism or community that the file does not name. It holds 6 reactions and 4 genes.
The model file names no subsystems; reactions are grouped by the subsystem or pathway that their identifiers have in BiGG, VMH, KEGG or MetaCyc, so a group may be only a fragment of its pathway.

1. Isocitrate:NADP+ oxidoreductase (decarboxylating) (rxn01387_c), EC 1.1.1.42
   Isocitrate <=> Oxalosuccinate  (cytosol)
   Genes: acIB-AMD-7_CDS_1478

2. Oxalosuccinate:NADP+ oxidoreductase (decarboxylating) (rxn00199_c), EC 1.1.1.42, 4.1.1.-
   Oxalosuccinate => 2-Oxoglutarate  (cytosol)
   Genes: acIB-AMD-7_CDS_1478

3. isocitrate hydro-lyase (rxn01388_c), EC 4.2.1.3
   Isocitrate <=> cis-Aconitate  (cytosol)
   Genes: unknown gene and acIB-AMD-7_CDS_1569

4. citrate hydro-lyase (rxn00974_c), EC 4.2.1.3, 4.2.1.4
   Citrate <=> cis-Aconitate  (cytosol)
   Genes: unknown gene and acIB-AMD-7_CDS_1569

5. (S)-Malate hydro-lyase (rxn00799_c), EC 4.2.1.2
   L-Malate <=> Fumarate  (cytosol)
   Genes: acIB-AMD-7_CDS_1236

6. Citrate oxaloacetate-lyase ((pro-3S)-CH2COO- -> acetyl-CoA) (rxn00256_c), EC 2.3.3.1, 2.3.3.16, 2.3.3.3
   Oxaloacetate => Citrate  (cytosol)
   Genes: acIB-AMD-7_CDS_1604